A KEGG organism pathway
Organism: Blautia hansenii (Prokaryotes > Bacteria > Clostridia > Blautia)
Genes are placed on KEGG's reference pathway by orthology. The organism may not use every step.

Reaction sequence 1 (genes listed for only part of it):
1. IMP => Xanthosine 5'-phosphate. IMP + NAD+ + H2O <=> Xanthosine 5'-phosphate + NADH + H+ (R01130, EC 1.1.1.205). Catalysed by IMP dehydrogenase: CGC63_11755.
2. Xanthosine 5'-phosphate => GMP. ATP + Xanthosine 5'-phosphate + Ammonia <=> AMP + Diphosphate + GMP (R01230, EC 6.3.5.2). Catalysed by GMP synthase (glutamine-hydrolysing): CGC63_00960, CGC63_13525. Alternatively: ATP + Xanthosine 5'-phosphate + L-Glutamine + H2O <=> AMP + Diphosphate + GMP + L-Glutamate (R01231, EC 6.3.5.2). Catalysed by GMP synthase (glutamine-hydrolysing): CGC63_00960, CGC63_13525.
3. GMP <=> GDP. ATP + GMP <=> ADP + GDP (R00332, EC 2.7.4.8). Catalysed by guanylate kinase: CGC63_06430, CGC63_14550.
4. GDP <=> GTP. Reaction R00330. No gene is listed for this step.

Reaction sequence 2 (genes listed for only part of it):
1. ADP => dADP. dADP + Thioredoxin disulfide + H2O <=> Thioredoxin + ADP (R02017, EC 1.17.4.1). Catalysed by ribonucleoside-diphosphate reductase alpha chain: CGC63_04605, CGC63_08900, CGC63_09225; ribonucleoside-diphosphate reductase beta chain: CGC63_04610.
2. dADP <=> dATP. Reaction R01137. No gene is listed for this step.
3. New starting compound: GDP => dGDP. dGDP + Thioredoxin disulfide + H2O <=> GDP + Thioredoxin (R02019, EC 1.17.4.1). Catalysed by ribonucleoside-diphosphate reductase alpha chain: CGC63_04605, CGC63_08900, CGC63_09225; ribonucleoside-diphosphate reductase beta chain: CGC63_04610.
4. dGDP <=> dGTP. Reaction R01857. No gene is listed for this step.
5. New starting compound: CDP => dCDP. dCDP + Thioredoxin disulfide + H2O <=> Thioredoxin + CDP (R02024, EC 1.17.4.1). Catalysed by ribonucleoside-diphosphate reductase alpha chain: CGC63_04605, CGC63_08900, CGC63_09225; ribonucleoside-diphosphate reductase beta chain: CGC63_04610.
6. dCDP <=> dCTP. Reaction R02326. No gene is listed for this step.
7. New starting compound: UDP <=> dUDP. dUDP + Thioredoxin disulfide + H2O <=> Thioredoxin + UDP (R02018, EC 1.17.4.1). Catalysed by ribonucleoside-diphosphate reductase alpha chain: CGC63_04605, CGC63_08900, CGC63_09225; ribonucleoside-diphosphate reductase beta chain: CGC63_04610.
8. dUDP <=> dUTP. Reaction R02331. No gene is listed for this step.

Reaction sequence 3 (genes listed for only part of it):
1. AMP => IMP. Reaction R00181. No gene is listed for this step.
2. IMP => Inosine. IMP + H2O <=> Inosine + Orthophosphate (R01126, EC 3.1.3.5). Catalysed by 5'-nucleotidase: CGC63_11910.
3. From the substrate of step 1: AMP => Adenosine. AMP + H2O <=> Adenosine + Orthophosphate (R00183, EC 3.1.3.5). Catalysed by 5'-nucleotidase: CGC63_11910.
4. Adenosine => Inosine. Adenosine + H2O <=> Inosine + Ammonia (R01560, EC 3.5.4.4). Catalysed by adenosine deaminase: add (CGC63_14010).
5. Inosine <=> Hypoxanthine. Inosine + Orthophosphate <=> Hypoxanthine + alpha-D-Ribose 1-phosphate (R01863, EC 2.4.2.1). Catalysed by purine-nucleoside phosphorylase: CGC63_14000.
6. Hypoxanthine => Xanthine. Reaction R01768 or R01769. No gene is listed for this step.
7. Xanthine => Urate. Reaction R02103 or R02107. No gene is listed for this step.

Reaction sequence 4 (genes listed for only part of it):
1. IMP => N6-(1,2-Dicarboxyethyl)-AMP. GTP + IMP + L-Aspartate <=> GDP + Orthophosphate + N6-(1,2-Dicarboxyethyl)-AMP (R01135, EC 6.3.4.4). Catalysed by adenylosuccinate synthase: CGC63_12035.
2. N6-(1,2-Dicarboxyethyl)-AMP => AMP. N6-(1,2-Dicarboxyethyl)-AMP <=> Fumarate + AMP (R01083, EC 4.3.2.2). Catalysed by adenylosuccinate lyase: CGC63_12480.
3. AMP <=> ADP. ATP + AMP <=> 2 ADP (R00127, EC 2.7.4.3). Catalysed by adenylate kinase: CGC63_12730.
4. ADP <=> ATP. Reaction R00331. No gene is listed for this step.

Reaction sequence 5 (genes listed for only part of it):
1. UMP <=> UDP. ATP + UMP <=> ADP + UDP (R00158, EC 2.7.4.22). Catalysed by uridylate kinase: pyrH (CGC63_08625).
2. UDP <=> UTP. Reaction R00156. No gene is listed for this step.
3. UTP => CTP. ATP + UTP + Ammonia <=> ADP + Orthophosphate + CTP (R00571, EC 6.3.4.2). Catalysed by CTP synthase: CGC63_13915. Alternatively: ATP + UTP + L-Glutamine + H2O <=> ADP + Orthophosphate + CTP + L-Glutamate (R00573, EC 6.3.4.2). Catalysed by CTP synthase: CGC63_13915.
4. CTP <=> CDP. Reaction R00570. No gene is listed for this step.

Reaction sequence 6 (genes listed for only part of it):
1. UDP <=> dUDP. Reaction R02018 (CGC63_04605, CGC63_08900, CGC63_09225, CGC63_04610), as in step 7 of reaction sequence 2.
2. dUDP <=> dUTP. Reaction R02331. No gene is listed for this step.
3. dUTP => dUMP. dUTP + H2O <=> dUMP + Diphosphate (R02100, EC 3.6.1.23). Catalysed by dUTP diphosphatase: CGC63_05765, CGC63_09170.
4. dUMP => dTMP. dUMP + 5,10-Methylenetetrahydrofolate <=> Dihydrofolate + dTMP (R02101, EC 2.1.1.45). Catalysed by thymidylate synthase: thyA (CGC63_04440).
5. dTMP => dTDP. Reaction R02094. No gene is listed for this step.
6. dTDP <=> dTTP. Reaction R02093. No gene is listed for this step.

Reaction sequence 7 (genes listed for only part of it):
1. GMP => Guanosine. GMP + H2O <=> Guanosine + Orthophosphate (R01227, EC 3.1.3.5). Catalysed by 5'-nucleotidase: CGC63_11910.
2. Guanosine <=> Guanine. Guanosine + Orthophosphate <=> Guanine + alpha-D-Ribose 1-phosphate (R02147, EC 2.4.2.1). Catalysed by purine-nucleoside phosphorylase: CGC63_14000.
3. Guanine => Xanthine. Guanine + H2O <=> Xanthine + Ammonia (R01676, EC 3.5.4.3). Catalysed by guanine deaminase: CGC63_08580.
4. Xanthine => Urate. Reaction R02103 or R02107. No gene is listed for this step.

Further reactions:
  Adenine <=> AMP. AMP + Diphosphate <=> Adenine + 5-Phospho-alpha-D-ribose 1-diphosphate (R00190, EC 2.4.2.7). Catalysed by adenine phosphoribosyltransferase: CGC63_05210.
  Hypoxanthine => IMP. IMP + Diphosphate <=> Hypoxanthine + 5-Phospho-alpha-D-ribose 1-diphosphate (R01132, EC 2.4.2.8). Catalysed by hypoxanthine phosphoribosyltransferase: hpt (CGC63_02680).
  dGTP => Deoxyguanosine. dGTP + H2O <=> Deoxyguanosine + Triphosphate (R01856, EC 3.1.5.1). Catalysed by dGTPase: CGC63_08560.
  dGMP => Deoxyguanosine. dGMP + H2O <=> Deoxyguanosine + Orthophosphate (R01968, EC 3.1.3.5). Catalysed by 5'-nucleotidase: CGC63_11910.
  Deoxyguanosine <=> Guanine. Deoxyguanosine + Orthophosphate <=> Guanine + 2-Deoxy-D-ribose 1-phosphate (R01969, EC 2.4.2.1). Catalysed by purine-nucleoside phosphorylase: CGC63_14000.
  Guanine => GMP. GMP + Diphosphate <=> Guanine + 5-Phospho-alpha-D-ribose 1-diphosphate (R01229, EC 2.4.2.22, 2.4.2.8). Catalysed by hypoxanthine phosphoribosyltransferase: hpt; xanthine phosphoribosyltransferase: CGC63_05085.
  dGMP <=> dGDP. ATP + dGMP <=> ADP + dGDP (R02090, EC 2.7.4.8). Catalysed by guanylate kinase: CGC63_06430, CGC63_14550.
  Uracil => UMP. UMP + Diphosphate <=> Uracil + 5-Phospho-alpha-D-ribose 1-diphosphate (R00966, EC 2.4.2.9). Catalysed by uracil phosphoribosyltransferase: CGC63_02615.
  UMP => Uridine. UMP + H2O <=> Uridine + Orthophosphate (R00963, EC 3.1.3.5). Catalysed by 5'-nucleotidase: CGC63_11910.
  Uridine => UMP. ATP + Uridine <=> ADP + UMP (R00964, EC 2.7.1.48). Catalysed by uridine kinase: CGC63_08535, CGC63_10875.
  Uridine => UMP. GTP + Uridine <=> GDP + UMP (R00968, EC 2.7.1.48). Catalysed by uridine kinase: CGC63_08535, CGC63_10875.
  Uridine <=> Uracil. Uridine + Orthophosphate <=> Uracil + alpha-D-Ribose 1-phosphate (R01876, EC 2.4.2.2). Catalysed by pyrimidine-nucleoside phosphorylase: CGC63_14025.
  CMP => Cytidine. CMP + H2O <=> Cytidine + Orthophosphate (R00511, EC 3.1.3.5). Catalysed by 5'-nucleotidase: CGC63_11910.
  Cytidine => CMP. ATP + Cytidine <=> ADP + CMP (R00513, EC 2.7.1.48). Catalysed by uridine kinase: CGC63_08535, CGC63_10875.
  CMP <=> CDP. ATP + CMP <=> ADP + CDP (R00512, EC 2.7.4.25). Catalysed by CMP/dCMP kinase: CGC63_06585, CGC63_07145, CGC63_12345.
  Cytidine => CMP. GTP + Cytidine <=> GDP + CMP (R00517, EC 2.7.1.48). Catalysed by uridine kinase: CGC63_08535, CGC63_10875.
  Cytidine => Uridine. Cytidine + H2O <=> Uridine + Ammonia (R01878, EC 3.5.4.5). Catalysed by cytidine deaminase: cdd (CGC63_14045).
  Cytidine <=> Cytosine. Cytidine + Orthophosphate <=> Cytosine + alpha-D-Ribose 1-phosphate (R02296, EC 2.4.2.2). Catalysed by pyrimidine-nucleoside phosphorylase: CGC63_14025.
  dCMP => dUMP. dCMP + H2O <=> dUMP + Ammonia (R01663, EC 3.5.4.12). Catalysed by dCMP deaminase: CGC63_02620.
  dUMP => Deoxyuridine. dUMP + H2O <=> Deoxyuridine + Orthophosphate (R02102, EC 3.1.3.5). Catalysed by 5'-nucleotidase: CGC63_11910.
  Deoxyuridine => dUMP. ATP + Deoxyuridine <=> ADP + dUMP (R02099, EC 2.7.1.21). Catalysed by thymidine kinase: CGC63_05825.
  dCMP => Deoxycytidine. dCMP + H2O <=> Deoxycytidine + Orthophosphate (R01664, EC 3.1.3.5). Catalysed by 5'-nucleotidase: CGC63_11910.
  dCMP <=> dCDP. ATP + dCMP <=> ADP + dCDP (R01665, EC 2.7.4.25). Catalysed by CMP/dCMP kinase: CGC63_06585, CGC63_07145, CGC63_12345.
  Deoxycytidine => Deoxyuridine. Deoxycytidine + H2O <=> Deoxyuridine + Ammonia (R02485, EC 3.5.4.5). Catalysed by cytidine deaminase: cdd.
  dTMP => Thymidine. dTMP + H2O <=> Thymidine + Orthophosphate (R01569, EC 3.1.3.5). Catalysed by 5'-nucleotidase: CGC63_11910.
  Thymidine => dTMP. ATP + Thymidine <=> ADP + dTMP (R01567, EC 2.7.1.21). Catalysed by thymidine kinase: CGC63_05825.
  Thymidine <=> Thymine. Thymidine + Orthophosphate <=> Thymine + 2-Deoxy-D-ribose 1-phosphate (R01570, EC 2.4.2.2). Catalysed by pyrimidine-nucleoside phosphorylase: CGC63_14025.
  dTTP => dTMP. dTTP + H2O <=> dTMP + Diphosphate (R11323, EC 3.6.1.-). Catalysed by nucleoside triphosphate pyrophosphatase: CGC63_11115.
  Adenosine <=> Adenine. Adenosine + Orthophosphate <=> Adenine + alpha-D-Ribose 1-phosphate (R01561, EC 2.4.2.1). Catalysed by purine-nucleoside phosphorylase: CGC63_14000.
  Xanthine => Xanthosine 5'-phosphate. Xanthosine 5'-phosphate + Diphosphate <=> Xanthine + 5-Phospho-alpha-D-ribose 1-diphosphate (R02142, EC 2.4.2.22, 2.4.2.8). Catalysed by hypoxanthine phosphoribosyltransferase: hpt; xanthine phosphoribosyltransferase: CGC63_05085.
  Xanthosine 5'-phosphate => Xanthosine. Xanthosine 5'-phosphate + H2O <=> Xanthosine + Orthophosphate (R02719, EC 3.1.3.5). Catalysed by 5'-nucleotidase: CGC63_11910.
  Xanthosine <=> Xanthine. Xanthosine + Orthophosphate <=> Xanthine + alpha-D-Ribose 1-phosphate (R02297, EC 2.4.2.1). Catalysed by purine-nucleoside phosphorylase: CGC63_14000.
  ATP => ADP. ATP + H2O <=> ADP + Orthophosphate (R00086, EC 3.6.1.15). Catalysed by nucleoside-triphosphatase: CGC63_07070.
  ATP => dATP. ATP + Formate <=> dATP + CO2 + H2O (R11634, EC 1.1.98.6). Catalysed by ribonucleoside-triphosphate reductase (formate): nrdD (CGC63_02360).
  GTP => dGTP. GTP + Formate <=> dGTP + CO2 + H2O (R11633, EC 1.1.98.6). Catalysed by ribonucleoside-triphosphate reductase (formate): nrdD.
  UTP => UMP. UTP + H2O <=> UMP + Diphosphate (R00662, EC 3.6.1.-). Catalysed by nucleoside triphosphate pyrophosphatase: CGC63_11115.
  UTP => dUTP. UTP + Formate <=> dUTP + CO2 + H2O (R11635, EC 1.1.98.6). Catalysed by ribonucleoside-triphosphate reductase (formate): nrdD.
  CTP => CMP. CTP + H2O <=> CMP + Diphosphate (R00515, EC 3.6.1.-). Catalysed by nucleoside triphosphate pyrophosphatase: CGC63_11115.
  CTP => dCTP. CTP + Formate <=> dCTP + CO2 + H2O (R11636, EC 1.1.98.6). Catalysed by ribonucleoside-triphosphate reductase (formate): nrdD.
  XTP => Xanthosine 5'-phosphate. XTP + H2O <=> Xanthosine 5'-phosphate + Diphosphate (R02720, EC 3.6.1.66). Catalysed by XTP/dITP diphosphohydrolase: CGC63_01830.
  dITP => 2'-Deoxyinosine 5'-phosphate. dITP + H2O <=> 2'-Deoxyinosine 5'-phosphate + Diphosphate (R03531, EC 3.6.1.66). Catalysed by XTP/dITP diphosphohydrolase: CGC63_01830.
  2'-Deoxyinosine 5'-phosphate => Deoxyinosine. 2'-Deoxyinosine 5'-phosphate + H2O <=> Deoxyinosine + Orthophosphate (R12958, EC 3.1.3.5). Catalysed by 5'-nucleotidase: CGC63_11910.
  Deoxyinosine <=> Hypoxanthine. Deoxyinosine + Orthophosphate <=> Hypoxanthine + 2-Deoxy-D-ribose 1-phosphate (R02748, EC 2.4.2.1). Catalysed by purine-nucleoside phosphorylase: CGC63_14000.
  dAMP <=> dADP. ATP + dAMP <=> ADP + dADP (R01547, EC 2.7.4.3). Catalysed by adenylate kinase: CGC63_12730.
  dAMP => Deoxyadenosine. dAMP + H2O <=> Deoxyadenosine + Orthophosphate (R02088, EC 3.1.3.5). Catalysed by 5'-nucleotidase: CGC63_11910.
  Deoxyadenosine => Deoxyinosine. Deoxyadenosine + H2O <=> Deoxyinosine + Ammonia (R02556, EC 3.5.4.4). Catalysed by adenosine deaminase: add.
  Deoxyadenosine <=> Adenine. Deoxyadenosine + Orthophosphate <=> Adenine + 2-Deoxy-D-ribose 1-phosphate (R02557, EC 2.4.2.1). Catalysed by purine-nucleoside phosphorylase: CGC63_14000.

The pathway described above: Nucleotide metabolism - Blautia hansenii
KEGG pathway bhan01232
Class: Pathway map
